A KEGG organism pathway
Organism: Burkholderia pseudomallei K96243 (Prokaryotes > Bacteria > Betaproteobacteria > Burkholderia)
Derived from the reference map by orthology, which does not show that the pathway is active here.

Reaction sequence 1
1) L-Glutamate => L-Glutamyl-tRNA(Glu). tRNA(Glu) + L-Glutamate + ATP <=> L-Glutamyl-tRNA(Glu) + Diphosphate + AMP (R05578, EC 6.1.1.17). Catalysed by glutamyl-tRNA synthetase: gltX (BPSL2197).
2) L-Glutamyl-tRNA(Glu) => (S)-4-Amino-5-oxopentanoate. L-Glutamyl-tRNA(Glu) + NADPH + H+ <=> (S)-4-Amino-5-oxopentanoate + tRNA(Glu) + NADP+ (R04109, EC 1.2.1.70). Catalysed by glutamyl-tRNA reductase: hemA (BPSL3072).
3) (S)-4-Amino-5-oxopentanoate => 5-Aminolevulinate. 5-Aminolevulinate <=> (S)-4-Amino-5-oxopentanoate (R02272, EC 5.4.3.8). Catalysed by glutamate-1-semialdehyde 2,1-aminomutase: hemL (BPSL2623), BPSS2171.
4) 5-Aminolevulinate => Porphobilinogen. 2 5-Aminolevulinate <=> Porphobilinogen + 2 H2O (R00036, EC 4.2.1.24). Catalysed by porphobilinogen synthase: hemB (BPSL3183).
5) Porphobilinogen => Hydroxymethylbilane. 4 Porphobilinogen + H2O <=> Hydroxymethylbilane + 4 Ammonia (R00084, EC 2.5.1.61). Catalysed by hydroxymethylbilane synthase: hemC (BPSL1015).
6) Hydroxymethylbilane => Uroporphyrinogen III. Hydroxymethylbilane <=> Uroporphyrinogen III + H2O (R03165, EC 4.2.1.75). Catalysed by uroporphyrinogen III methyltransferase / synthase: BPSL1016.
7) Uroporphyrinogen III => Coproporphyrinogen III. Uroporphyrinogen III <=> Coproporphyrinogen III + 4 CO2 (R03197, EC 4.1.1.37). Catalysed by uroporphyrinogen decarboxylase: hemE (BPSL3391).
8) Coproporphyrinogen III => Protoporphyrinogen IX. Coproporphyrinogen III + Oxygen <=> Protoporphyrinogen IX + 2 CO2 + 2 H2O (R03220, EC 1.3.3.3). Catalysed by coproporphyrinogen III oxidase: hemF (BPSL1163). Alternatively: Coproporphyrinogen III + 2 S-Adenosyl-L-methionine <=> Protoporphyrinogen IX + 2 CO2 + 2 L-Methionine + 2 5'-Deoxyadenosine (R06895, EC 1.3.98.3). Catalysed by oxygen-independent coproporphyrinogen III oxidase: BPSL2366, hemN (BPSL2646).
9) Protoporphyrinogen IX => Protoporphyrin. Protoporphyrinogen IX + 3 Oxygen <=> Protoporphyrin + 3 Hydrogen peroxide (R03222, EC 1.3.3.4). Catalysed by protoporphyrinogen/coproporphyrinogen III oxidase: BPSS1278. Alternatively: Protoporphyrinogen IX + 3 Acceptor <=> Protoporphyrin + 3 Reduced acceptor (R12605, EC 1.3.99.-). Catalysed by protoporphyrinogen IX oxidase: BPSL2934.
10) Protoporphyrin => Heme. Protoporphyrin + Fe2+ <=> Heme + 2 H+ (R00310, EC 4.98.1.1). Catalysed by protoporphyrin/coproporphyrin ferrochelatase: BPSL2831.

Reaction sequence 2
1) Cob(II)yrinate a,c diamide => Adenosyl cobyrinate a,c diamide. 2 ATP + 2 Cob(II)yrinate a,c diamide + [Reduced NADPH---hemoprotein reductase] <=> 2 Triphosphate + 2 Adenosyl cobyrinate a,c diamide + [Oxidized NADPH---hemoprotein reductase] (R12184, EC 2.5.1.17). Catalysed by cob(I)alamin adenosyltransferase: BPSL2841; cob(I)alamin adenosyltransferase: cobO (BPSL1772).
2) Adenosyl cobyrinate a,c diamide => Adenosyl cobyrinate hexaamide. Adenosyl cobyrinate a,c diamide + 4 L-Glutamine + 4 ATP + 4 H2O <=> Adenosyl cobyrinate hexaamide + 4 L-Glutamate + 4 Orthophosphate + 4 ADP (R05225, EC 6.3.5.10). Catalysed by adenosylcobyric acid synthase: cobQ (BPSL0987).
3) Adenosyl cobyrinate hexaamide => Adenosyl cobinamide. ATP + Adenosyl cobyrinate hexaamide + (R)-1-Aminopropan-2-ol <=> ADP + Orthophosphate + Adenosyl cobinamide (R07302, EC 6.3.1.10). Catalysed by cobalamin biosynthesis protein CobC: cobC (BPSL0984); adenosylcobinamide-phosphate synthase: BPSL0985, BPSL2485.
4) Adenosyl cobinamide => Adenosyl cobinamide phosphate. Adenosyl cobinamide + ATP <=> Adenosyl cobinamide phosphate + ADP (R05221, EC 2.7.1.156). Catalysed by adenosylcobinamide kinase / adenosylcobinamide-phosphate guanylyltransferase: BPSL0986. Alternatively: Adenosyl cobinamide + GTP <=> Adenosyl cobinamide phosphate + GDP (R06558, EC 2.7.1.156). Catalysed by adenosylcobinamide kinase / adenosylcobinamide-phosphate guanylyltransferase: BPSL0986.
Alternative to steps 3-4: Adenosyl cobyrinate hexaamide => Adenosyl cobinamide phosphate. Adenosyl cobyrinate hexaamide + D-1-Aminopropan-2-ol O-phosphate + ATP <=> Adenosyl cobinamide phosphate + ADP + Orthophosphate (R06529, EC 6.3.1.10). Catalysed by cobalamin biosynthesis protein CobC: cobC; adenosylcobinamide-phosphate synthase: BPSL0985, BPSL2485.
5) Adenosyl cobinamide phosphate => Adenosine-GDP-cobinamide. Adenosyl cobinamide phosphate + GTP <=> Adenosine-GDP-cobinamide + Diphosphate (R05222, EC 2.7.7.62). Catalysed by adenosylcobinamide kinase / adenosylcobinamide-phosphate guanylyltransferase: BPSL0986.
6) New starting compound: Dimethylbenzimidazole => N1-(5-Phospho-alpha-D-ribosyl)-5,6-dimethylbenzimidazole. Nicotinate D-ribonucleotide + Dimethylbenzimidazole <=> Nicotinate + N1-(5-Phospho-alpha-D-ribosyl)-5,6-dimethylbenzimidazole + H+ (R04148, EC 2.4.2.21). Catalysed by nicotinate-nucleotide--dimethylbenzimidazole phosphoribosyltransferase: BPSL0979.
7) N1-(5-Phospho-alpha-D-ribosyl)-5,6-dimethylbenzimidazole => alpha-Ribazole. N1-(5-Phospho-alpha-D-ribosyl)-5,6-dimethylbenzimidazole + H2O <=> alpha-Ribazole + Orthophosphate (R04594, EC 3.1.3.73). Catalysed by alpha-ribazole phosphatase: BPSL0981.
8) Adenosine-GDP-cobinamide + alpha-Ribazole => Cobamide coenzyme. Cobamide coenzyme + GMP <=> Adenosine-GDP-cobinamide + alpha-Ribazole (R05223, EC 2.7.8.26). Catalysed by adenosylcobinamide-GDP ribazoletransferase: BPSL0980.

Reaction sequence 3 (genes listed for only part of it)
1) Uroporphyrinogen III => Precorrin 2. 2 S-Adenosyl-L-methionine + Uroporphyrinogen III <=> 2 S-Adenosyl-L-homocysteine + Precorrin 2 (R03194, EC 2.1.1.107). Catalysed by uroporphyrin-III C-methyltransferase: BPSL0961, BPSS1245; uroporphyrinogen III methyltransferase / synthase: BPSL1016.
2) Precorrin 2 => Sirohydrochlorin. Reaction R03947. No gene is listed for this step.
3) Sirohydrochlorin => Cobalt-sirohydrochlorin. Sirohydrochlorin + Cobalt ion <=> Cobalt-sirohydrochlorin + 2 H+ (R05807, EC 4.99.1.3). Catalysed by sirohydrochlorin cobaltochelatase: BPSL0962.
4) Cobalt-sirohydrochlorin => Cobalt-factor III. Cobalt-sirohydrochlorin + S-Adenosyl-L-methionine <=> Cobalt-factor III + S-Adenosyl-L-homocysteine (R05808, EC 2.1.1.151). Catalysed by precorrin-2/cobalt-factor-2 C20-methyltransferase: cobI (BPSL1761).
5) Cobalt-factor III => Cobalt-precorrin 4. S-Adenosyl-L-methionine + Cobalt-factor III + Reduced acceptor <=> S-Adenosyl-L-homocysteine + Cobalt-precorrin 4 + Acceptor (R11580, EC 2.1.1.272). Catalysed by cobalt-precorrin 5A hydrolase / cobalt-factor III methyltransferase / precorrin-3B C17-methyltransferase: cobJ (BPSL1762).
6) Cobalt-precorrin 4 => Cobalt-precorrin 5A. Cobalt-precorrin 4 + S-Adenosyl-L-methionine <=> Cobalt-precorrin 5A + S-Adenosyl-L-homocysteine (R05810, EC 2.1.1.271). Catalysed by precorrin-4/cobalt-precorrin-4 C11-methyltransferase: cobM (BPSL1755).
7) Cobalt-precorrin 5A => Cobalt-precorrin 5B. Cobalt-precorrin 5A + H2O <=> Cobalt-precorrin 5B + Acetaldehyde (R07772, EC 3.7.1.12). Catalysed by cobalt-precorrin 5A hydrolase: BPSL1771; cobalt-precorrin 5A hydrolase / cobalt-factor III methyltransferase / precorrin-3B C17-methyltransferase: cobJ.
8) Cobalt-precorrin 5B => Cobalt-precorrin 6. Cobalt-precorrin 5B + S-Adenosyl-L-methionine <=> Cobalt-precorrin 6 + S-Adenosyl-L-homocysteine (R07773, EC 2.1.1.195). Catalysed by cobalt-precorrin-5B (C1)-methyltransferase: BPSL1757.
9) Cobalt-precorrin 6 => Cobalt-dihydro-precorrin 6. Cobalt-precorrin 6 + NADH + H+ <=> Cobalt-dihydro-precorrin 6 + NAD+ (R05812, EC 1.3.1.106). Catalysed by precorrin-6A/cobalt-precorrin-6A reductase: cobK (BPSL1756).
10) Cobalt-dihydro-precorrin 6 => Cobalt-precorrin 7. Cobalt-dihydro-precorrin 6 + S-Adenosyl-L-methionine <=> Cobalt-precorrin 7 + S-Adenosyl-L-homocysteine + CO2 (R07774, EC 2.1.1.196). Catalysed by precorrin-6B C5,15-methyltransferase / cobalt-precorrin-6B C5,C15-methyltransferase: cobL (BPSL1758).
11) Cobalt-precorrin 7 => Cobalt-precorrin 8. Cobalt-precorrin 7 + S-Adenosyl-L-methionine <=> Cobalt-precorrin 8 + S-Adenosyl-L-homocysteine (R07775, EC 2.1.1.289). Catalysed by precorrin-6B C5,15-methyltransferase / cobalt-precorrin-6B C5,C15-methyltransferase: cobL.
12) Cobalt-precorrin 8 <=> Cobyrinate (R05814, EC 5.4.99.60). Catalysed by precorrin-8X/cobalt-precorrin-8 methylmutase: cobH (BPSL1760).
13) Cobyrinate => Cob(II)yrinate a,c diamide. Cobyrinate + 2 L-Glutamine + 2 ATP + 2 H2O <=> Cob(II)yrinate a,c diamide + 2 L-Glutamate + 2 ADP + 2 Orthophosphate (R05815, EC 6.3.5.11). Catalysed by cobyrinic acid a,c-diamide synthase: cobB (BPSL1773).

Reaction sequence 4 (genes listed for only part of it)
1) Uroporphyrinogen III => Precorrin 2. Reaction R03194 (BPSL0961, BPSS1245, BPSL1016), as in step 1 of reaction sequence 3.
2) Precorrin 2 => Precorrin 3A. S-Adenosyl-L-methionine + Precorrin 2 <=> S-Adenosyl-L-homocysteine + Precorrin 3A + H+ (R03948, EC 2.1.1.130). Catalysed by precorrin-2/cobalt-factor-2 C20-methyltransferase: cobI.
3) Precorrin 3A => Precorrin 3B. Precorrin 3A + Oxygen + NADH + H+ <=> Precorrin 3B + NAD+ + H2O (R05217, EC 1.14.13.83). Catalysed by precorrin-3B synthase: BPSL1759.
4) Precorrin 3B => Precorrin 4. S-Adenosyl-L-methionine + Precorrin 3B <=> S-Adenosyl-L-homocysteine + Precorrin 4 (R05180, EC 2.1.1.131). Catalysed by cobalt-precorrin 5A hydrolase / cobalt-factor III methyltransferase / precorrin-3B C17-methyltransferase: cobJ.
5) Precorrin 4 => Precorrin 5. S-Adenosyl-L-methionine + Precorrin 4 <=> S-Adenosyl-L-homocysteine + Precorrin 5 (R05181, EC 2.1.1.133). Catalysed by precorrin-4/cobalt-precorrin-4 C11-methyltransferase: cobM.
6) Precorrin 5 => Precorrin 6X. Reaction R05219. No gene is listed for this step.
7) Precorrin 6X => Precorrin 6Y. Precorrin 6Y + NADP+ <=> Precorrin 6X + NADPH + H+ (R05150, EC 1.3.1.54). Catalysed by precorrin-6A/cobalt-precorrin-6A reductase: cobK.
8) Precorrin 6Y => Precorrin 8X. 2 S-Adenosyl-L-methionine + Precorrin 6Y <=> 2 S-Adenosyl-L-homocysteine + Precorrin 8X + CO2 (R05149, EC 2.1.1.132). Catalysed by precorrin-6B C5,15-methyltransferase / cobalt-precorrin-6B C5,C15-methyltransferase: cobL.
9) Precorrin 8X <=> Hydrogenobyrinate (R05177, EC 5.4.99.61). Catalysed by precorrin-8X/cobalt-precorrin-8 methylmutase: cobH.
10) Hydrogenobyrinate => Hydrogenobyrinate a,c diamide. Hydrogenobyrinate + 2 L-Glutamine + 2 ATP + 2 H2O <=> Hydrogenobyrinate a,c diamide + 2 Orthophosphate + 2 L-Glutamate + 2 ADP (R05224, EC 6.3.5.9). Catalysed by cobyrinic acid a,c-diamide synthase: cobB.
11) Hydrogenobyrinate a,c diamide => Cob(II)yrinate a,c diamide. Hydrogenobyrinate a,c diamide + Cobalt ion + ATP + H2O <=> Cob(II)yrinate a,c diamide + Orthophosphate + ADP + H+ (R05227, EC 6.6.1.2). Catalysed by cobaltochelatase CobN: BPSL1768.

Reaction sequence 5 (genes listed for only part of it)
1) L-Glutamyl-tRNA(Glu) => (S)-4-Amino-5-oxopentanoate. Reaction R04109 (hemA), as in step 2 of reaction sequence 1.
2) (S)-4-Amino-5-oxopentanoate => 5-Aminolevulinate. Reaction R02272 (hemL, BPSS2171), as in step 3 of reaction sequence 1.
3) 5-Aminolevulinate => Porphobilinogen. Reaction R00036 (hemB), as in step 4 of reaction sequence 1.
4) Porphobilinogen => Hydroxymethylbilane. Reaction R00084 (hemC), as in step 5 of reaction sequence 1.
5) Hydroxymethylbilane => Uroporphyrinogen III. Reaction R03165 (BPSL1016), as in step 6 of reaction sequence 1.
6) Uroporphyrinogen III => Coproporphyrinogen III. Reaction R03197 (hemE), as in step 7 of reaction sequence 1.
7) Coproporphyrinogen III => Coproporphyrin III. Coproporphyrinogen III + 3 Oxygen <=> Coproporphyrin III + 3 Hydrogen peroxide (R04178, EC 1.3.3.15). Catalysed by protoporphyrinogen/coproporphyrinogen III oxidase: BPSS1278.
8) Coproporphyrin III => Fe-coproporphyrin III. Fe-coproporphyrin III + 2 H+ <=> Coproporphyrin III + Fe2+ (R11329, EC 4.99.1.9). Catalysed by protoporphyrin/coproporphyrin ferrochelatase: BPSL2831.
9) Fe-coproporphyrin III => Heme. Reaction R11522. No gene is listed for this step.

Further reactions
Cob(I)yrinate a,c diamide => Adenosyl cobyrinate a,c diamide. Cob(I)yrinate a,c diamide + ATP <=> Adenosyl cobyrinate a,c diamide + Triphosphate (R05220, EC 2.5.1.17). Catalysed by cob(I)alamin adenosyltransferase: BPSL2841; cob(I)alamin adenosyltransferase: cobO.
Uroporphyrinogen I => Coproporphyrinogen I. Uroporphyrinogen I <=> Coproporphyrinogen I + 4 CO2 (R04972, EC 4.1.1.37). Catalysed by uroporphyrinogen decarboxylase: hemE.
Protoporphyrin => Magnesium protoporphyrin. ATP + Protoporphyrin + Magnesium cation + H2O <=> ADP + Orthophosphate + Magnesium protoporphyrin + 2 H+ (R03877, EC 6.6.1.1). Catalysed by magnesium chelatase subunit I: BPSL1767.
Fe2+ => Fe3+. Oxygen + 4 Fe2+ + 4 H+ <=> 4 Fe3+ + 2 H2O (R00078, EC 1.16.3.1). Catalysed by bacterioferritin: bfr (BPSS0371).
Heme => Heme O. Heme + H2O + trans,trans-Farnesyl diphosphate <=> Heme O + Diphosphate (R07411, EC 2.5.1.141). Catalysed by heme o synthase: BPSL0462.
Heme O => Heme A. Heme O + H2O + 2 Acceptor <=> Heme A + 2 Reduced acceptor (R07412, EC 1.17.99.9). Catalysed by heme a synthase: BPSL0461.
Heme => Biliverdin-IX-delta + Fe2+. Heme + 3 Reduced acceptor + 3 Oxygen <=> Biliverdin-IX-delta + CO + Fe2+ + 3 Acceptor + 3 H2O (R11816, EC 1.14.99.58). Catalysed by heme oxygenase (biliverdin-IX-beta and delta-forming): BPSL3282.
Heme => Biliverdin-IX-beta + Fe2+. Heme + 3 Reduced acceptor + 3 Oxygen <=> Biliverdin-IX-beta + CO + Fe2+ + 3 Acceptor + 3 H2O (R11817, EC 1.14.99.58). Catalysed by heme oxygenase (biliverdin-IX-beta and delta-forming): BPSL3282.
Cob(I)alamin => Cobamide coenzyme. ATP + Cob(I)alamin <=> Triphosphate + Cobamide coenzyme (R01492, EC 2.5.1.17). Catalysed by cob(I)alamin adenosyltransferase: BPSL2841; cob(I)alamin adenosyltransferase: cobO.
Cobinamide => Adenosyl cobinamide. ATP + Cobinamide <=> Triphosphate + Adenosyl cobinamide (R07268, EC 2.5.1.17). Catalysed by cob(I)alamin adenosyltransferase: BPSL2841; cob(I)alamin adenosyltransferase: cobO.

Compounds on the reference map, across all species
L-Glutamate; Heme; Glycine; L-Threonine; Cobamide coenzyme; 5-Aminolevulinate; Bilirubin; Biliverdin; Cytochrome c; Cob(II)alamin; Siroheme; Cob(I)alamin; Porphobilinogen; Aquacob(III)alamin; Hydroxymethylbilane; Uroporphyrinogen III; Protoporphyrinogen IX; Hemoglobin; Chlorophyllide; Protoporphyrin; Precorrin 2; Uroporphyrin III; 4,5-Dioxopentanoate; Cyanocobalamin; Protochlorophyllide; L-Glutamyl-tRNA(Glu); Transferrin[Fe(II)]2; Dimethylbenzimidazole; Transferrin[Fe(III)]2; (R)-1-Aminopropan-2-ol; Coproporphyrinogen III; Aminoimidazole ribotide; Magnesium protoporphyrin; (S)-4-Amino-5-oxopentanoate; D-1-Aminopropan-2-ol O-phosphate; Magnesium protoporphyrin monomethyl ester; N1-(5-Phospho-alpha-D-ribosyl)-5,6-dimethylbenzimidazole; Chlorophyll a; Chlorophyll b; Uroporphyrinogen I; Uroporphyrin I; Coproporphyrinogen I; Coproporphyrin I; Coproporphyrin III; Precorrin 3A; Cobyrinate; Cobinamide; alpha-Ribazole; Coenzyme F430; Sirohydrochlorin; Apoferritin; Apotransferrin; Oxyhemoglobin; Myoglobin; Cytochrome a; Catalase; Peroxidase; (3Z)-Phycocyanobilin; Bilirubin beta-diglucuronide; L-Urobilinogen; I-Urobilinogen; D-Urobilinogen; L-Urobilin; Urobilin; D-Urobilin; Pheophytin a; Bacteriopheophytin; (3Z)-Phycoerythrobilin; (3Z)-Phytochromobilin; Precorrin 6Y; Precorrin 6X; Hydrogenobyrinate; Precorrin 3B; Precorrin 4; Precorrin 8X; Precorrin 5; Hydrogenobyrinate a,c diamide; Cob(II)yrinate a,c diamide; Cob(I)yrinate a,c diamide; Adenosyl cobyrinate a,c diamide; Adenosyl cobyrinate hexaamide; Adenosyl cobinamide; Adenosyl cobinamide phosphate; Adenosine-GDP-cobinamide; Bacteriochlorophyll a; Bacteriochlorophyll b; Cobalt-sirohydrochlorin; Cobalt-precorrin 4; Cobalt-precorrin 6; Cobalt-dihydro-precorrin 6; Cobalt-precorrin 8; 15,16-Dihydrobiliverdin; 13(1)-Hydroxy-magnesium-protoporphyrin IX 13-monomethyl ester; 13(1)-Oxo-magnesium-protoporphyrin IX 13-monomethyl ester; Divinylprotochlorophyllide; Divinyl chlorophyllide a; Divinylchlorophyll a; Zn-Bacteriochlorophyll a; L-Threonine O-3-phosphate; Fe2+; Fe3+; Heme A; Heme O; Cobalt-precorrin 5A; Cobalt-precorrin 5B; Cobalt-precorrin 7; 7(1)-Hydroxychlorophyllide a; Chlorophyllide b; Cobalt-factor III; Pheophorbide a; Red chlorophyll catabolite; Pyropheophorbide a; Primary fluorescent chlorophyll catabolite; 7(1)-Hydroxychlorophyll a; 3-Vinylbacteriochlorophyllide a; 3-Hydroxyethylbacteriochlorophyllide a; 3-Hydroxyethylchlorophyllide a; Bacteriochlorophyllide a; Bacteriochlorophyllide b; 8-Ethyl-12-methyl-3-vinylbacteriochlorophyllide d; Bacteriochlorophyllide d; Bacteriochlorophyllide c; Bacteriochlorophyll d; Bacteriochlorophyll c; Ferritin; 5-Oxo-delta-bilirubin; Geranylgeranyl bacteriochlorophyllide a; Fe-coproporphyrin III; 8,12-Diethyl-3-vinylbacteriochlorophyllide d; 12-Ethyl-8-propyl-3-vinylbacteriochlorophyllide d; 12-Ethyl-8-isobutyl-3-vinylbacteriochlorophyllide d; 8-Ethyl-12-methylbacteriochlorophyllide d; 8,12-Diethylbacteriochlorophyllide d; 12-Ethyl-8-propylbacteriochlorophyllide d; 12-Ethyl-8-isobutylbacteriochlorophyllide d; Geranylgeranyl bacteriochlorophyllide b; Nickel-sirohydrochlorin; Nickel-sirohydrochlorin a,c-diamide; 15,17(3)-Seco-F430-17(3)-acid; Bacteriochlorophyllide e; Biliverdin-IX-delta; Biliverdin-IX-beta; 5-Hydroxybenzimidazole; 12,18-Didecarboxysiroheme; Dihydro-heme d1; Heme d1; 5-Methoxybenzimidazole; 5-Methoxy-6-methylbenzimidazole

The pathway described above: Porphyrin metabolism - Burkholderia pseudomallei K96243
KEGG pathway bps00860
Class: Metabolism > Metabolism of cofactors and vitamins

Porphyrins are a group of chemical compounds with the backbone ring structure consisting of four linked pyrrole units. Metal complexes of porphyrins, as well as those of corrinoids with the one-carbon shorter ring structure, play important biological roles. They include iron-containing heme, magnesium-containing chlorophyll, nickel-containing coenzyme F430 and cobalt-containing cobamide (such as vitamin B12 coenzyme) as shown in this map.

Modules complete in this genome
Heme biosynthesis, plants and bacteria, glutamate => heme (M00121)
Cobalamin biosynthesis, cobyrinate a,c-diamide => cobalamin (M00122)

Related pathways
Purine metabolism; Alanine, aspartate and glutamate metabolism; Glycine, serine and threonine metabolism; Riboflavin metabolism
